Reactions with no subsystem in Pseudohongiella spirulinae (part 1 of 2)
Subsystem of KBase model GCF_001444425.1, a genome-scale metabolic model of Pseudohongiella spirulinae. It holds 211 reactions and 193 genes.

1. FACOAL160(ISO), EC 6.2.1.3
   ATP + CoA + fa6 => PPi + AMP + fa6coa  (cytosol)
   Genes: PS2015_RS10455 and PS2015_RS01870 and PS2015_RS07365 and PS2015_RS05115 and PS2015_RS04935 and PS2015_RS11045 and PS2015_RS01425

2. isohexadecanoyl-1-acylglycerol-3-phosphate O-acyltransferase, EC 2.3.1.51
   fa6coa + 1-isohexadecanoyl-sn-glycerol 3-phosphate => CoA + H+ + 1,2-diisohexadecanoyl-sn-glycerol 3-phosphate  (cytosol)
   Genes: PS2015_RS00025

3. isohexadecanoyl-phosphatidate cytidylyltransferase, EC 2.7.7.41
   CTP + 1,2-diisohexadecanoyl-sn-glycerol 3-phosphate <=> PPi + H+ + CDP-1,2-diisohexadecanoylglycerol  (cytosol)
   Genes: PS2015_RS06890

4. isohexadecanoyl-CDPdiacylglycerol-serine O-phosphatidyltransferase, EC 2.7.8.8
   L-Serine + CDP-1,2-diisohexadecanoylglycerol => CMP + 2 H+ + Diisohexadecanoylphosphatidylserine  (cytosol)
   Genes: PS2015_RS10660

5. isohexadecanoyl-phosphatidylserine decarboxylase, EC 4.1.1.65
   2 H+ + Diisohexadecanoylphosphatidylserine <=> CO2 + Diisohexadecanoylphosphatidylethanolamine  (cytosol)
   Genes: PS2015_RS00505

6. isohexadecanoyl-CDPdiacylglycerol:sn-glycerol-3-phosphate 3-phosphatidyltransferase, EC 2.7.8.5
   Glycerol-3-phosphate + CDP-1,2-diisohexadecanoylglycerol <=> CMP + Diisohexadecanoylphosphatidylglycerophosphate  (cytosol)
   Genes: PS2015_RS09040

7. isohexadecanoyl-Phosphatidylglycerophosphate phosphohydrolase, EC 3.1.3.27
   H2O + Diisohexadecanoylphosphatidylglycerophosphate => Phosphate + H+ + Diisohexadecanoylphosphatidylglycerol  (cytosol)
   Genes: PS2015_RS03620

8. isohexadecanoyl-cardiolipin synthase
   2 Diisohexadecanoylphosphatidylglycerol <=> Glycerol + Isohexadecanoylcardiolipin (B. subtilis)  (cytosol)
   Genes: PS2015_RS04025

9. stearoyl-cardiolipin synthase
   2 Phosphatidylglycerol dioctadecanoyl <=> Glycerol + Stearoylcardiolipin (B. subtilis)  (cytosol)
   Genes: PS2015_RS04025

10. isoheptadecanoyl-cardiolipin synthase
   2 Diisoheptadecanoylphosphatidylglycerol <=> Glycerol + Isoheptadecanoylcardiolipin (B. subtilis)  (cytosol)
   Genes: PS2015_RS04025

11. anteisoheptadecanoyl-cardiolipin synthase
   2 Dianteisoheptadecanoylphosphatidylglycerol <=> Glycerol + Anteisoheptadecanoylcardiolipin (B. subtilis)  (cytosol)
   Genes: PS2015_RS04025

12. myristoyl-cardiolipin synthase
   2 Phosphatidylglycerol ditetradecanoyl <=> Glycerol + Myristoylcardiolipin (B. subtilis)  (cytosol)
   Genes: PS2015_RS04025

13. isopentadecanoyl-cardiolipin synthase
   2 Diisopentadecanoylphosphatidylglycerol <=> Glycerol + Isopentadecanoylcardiolipin (B. subtilis)  (cytosol)
   Genes: PS2015_RS04025

14. palmitoyl-cardiolipin synthase
   2 Phosphatidylglycerol dihexadecanoyl <=> Glycerol + Palmitoylcardiolipin (B. subtilis)  (cytosol)
   Genes: PS2015_RS04025

15. isotetradecanoyl-cardiolipin synthase
   2 Diisotetradecanoylphosphatidylglycerol <=> Glycerol + Isotetradecanoylcardiolipin (B. subtilis)  (cytosol)
   Genes: PS2015_RS04025

16. anteisopentadecanoyl-cardiolipin synthase
   2 Dianteisopentadecanoylphosphatidylglycerol <=> Glycerol + Anteisopentadecanoylcardiolipin (B. subtilis)  (cytosol)
   Genes: PS2015_RS04025

17. GramNegativeBiomass auto biomass
   35.5403 H2O + 40.1102 ATP + 0.00309647 NAD + 0.00309647 NADP + 0.00309647 CoA + 0.00309647 FAD + 0.00309647 Pyridoxal phosphate + 0.00309647 S-Adenosyl-L-methionine + 0.219088 L-Glutamate + 0.00309647 Heme + 0.00309647 Mn2+ + 0.50987 Glycine + 0.00309647 Zn2+ + 0.427934 L-Alanine + 0.135407 GTP + 0.285438 L-Lysine + 0.200831 L-Aspartate + 0.00309647 GSH + 0.00309647 Sulfate + 0.246697 L-Arginine + 0.0841036 CTP + 0.219088 L-Glutamine + 0.179456 L-Serine + 0.00309647 TPP + 0.00309647 Cu2+ + 0.127801 L-Methionine + 0.0908319 UTP + 0.00309647 Ca2+ + 0.0472019 L-Tryptophan + 0.154519 L-Phenylalanine + 0.120677 L-Tyrosine + 0.0761465 L-Cysteine + 0.00309647 Tetrahydrofolate + 0.00309647 Cl- + 0.375389 L-Leucine + 0.0147384 dATP + 0.00309647 Putrescine + 0.0792636 L-Histidine + 0.184355 L-Proline + 0.200831 L-Asparagine + 0.00309647 Co2+ + 0.352233 L-Valine + 0.211073 L-Threonine + 0.00309647 Calomide + 0.00309647 10-Formyltetrahydrofolate + 0.00309647 K+ + 0.00309647 Riboflavin + 0.0173016 dGTP + 0.00309647 Mg + 0.00309647 Spermidine + 0.241799 L-Isoleucine + 0.00309647 5-Methyltetrahydrofolate + 0.0173016 dCTP + 0.0147384 TTP + 0.00309647 Siroheme + 0.0250106 Bactoprenyl diphosphate + 0.00309647 Fe2+ + 0.00309647 fe3 + 0.00309647 ACP + 0.00309647 2-Demethylmenaquinone 8 + 0.0250106 core oligosaccharide lipid A + 0.00309647 Menaquinone 8 + 0.010648 phosphatidylethanolamine dioctadecanoyl + 0.010648 Phosphatidylglycerol dioctadecanoyl + 0.00309647 Ubiquinone-8 + 0.0250106 Peptidoglycan polymer (n subunits) + 0.010648 Diisoheptadecanoylphosphatidylethanolamine + 0.010648 Dianteisoheptadecanoylphosphatidylethanolamine + 0.010648 Diisoheptadecanoylphosphatidylglycerol + 0.010648 Dianteisoheptadecanoylphosphatidylglycerol + 0.010648 Stearoylcardiolipin (B. subtilis) + 0.010648 Isoheptadecanoylcardiolipin (B. subtilis) + 0.010648 Anteisoheptadecanoylcardiolipin (B. subtilis) + Protein biosynthesis + DNA replication + RNA transcription => 40 ADP + 39.9969 Phosphate + 0.484598 PPi + 40 H+ + 0.00309647 Dimethylbenzimidazole + 0.00309647 Cobinamide + Biomass + 0.00309647 apo-ACP + 0.0250106 Peptidoglycan polymer (n-1 subunits)  (cytosol)

18. Teichoic acid (glucose substituted) export, EC 3.6.3.40
   Prenol-45n teichoic acid-glucose substituted + Peptidoglycan polymer (n-1 subunits) <=> H+ + Undecaprenylphosphate + glycerol teichoic acid (n=45), linked, glucose substituted  (cytosol)
   Genes: PS2015_RS00270

19. Teichoic acid (unsubstituted) export, EC 3.6.3.40
   Prenol-45n teichoic acid + Peptidoglycan polymer (n-1 subunits) <=> H+ + Undecaprenylphosphate + glycerol teichoic acid (n=45), linked, unsubstituted  (cytosol)
   Genes: PS2015_RS00270

20. Teichoic acid (D-alanine substituted) export, EC 3.6.3.40
   Prenol-45n teichoic acid-alanine substituted + Peptidoglycan polymer (n-1 subunits) <=> H+ + Undecaprenylphosphate + glycerol teichoic acid (n=45), linked, D-ala substituted  (cytosol)
   Genes: PS2015_RS00270

21. Peptidoglycan subunit synthesis
   Undecaprenyl-diphospho-N-acetylmuramoyl--N-acetylglucosamine-L-ala-D-glu-meso-2-6-diaminopimeloyl-D-ala-D-ala + Peptidoglycan polymer (n-1 subunits) <=> Bactoprenyl diphosphate + Peptidoglycan polymer (n subunits)  (cytosol)
   Genes: PS2015_RS13490

22. isohexadecanoyl-Diacylglycerol kinase, EC 2.7.1.107
   ATP + 1,2-Diisohexadecanoyl-sn-glycerol <=> ADP + 1,2-diisohexadecanoyl-sn-glycerol 3-phosphate  (cytosol)
   Genes: PS2015_RS05530

23. isohexadecanoyl-glycerol-3-phosphate O-acyltransferase, EC 2.3.1.15
   Glycerol-3-phosphate + fa6coa => CoA + 1-isohexadecanoyl-sn-glycerol 3-phosphate  (cytosol)
   Genes: PS2015_RS07505

24. 14-methyl-pentadecanoyl-ACP:[acyl-carrier-protein] transferase, EC 2.3.1.0
   CoA + 2 H+ + 14-methyl-pentadecanoyl-ACP <=> fa6coa + ACP  (cytosol)
   Genes: PS2015_RS07510

25. [Acyl-carrier-protein] acetyltransferase
   CoA + Myristoyl-ACP <=> Myristoyl-CoA + ACP  (cytosol)
   Genes: PS2015_RS07510

26. myristoyl-glycerol-3-phosphate O-acyltransferase, EC 2.3.1.15
   Glycerol-3-phosphate + Myristoyl-CoA => CoA + 1-tetradecanoyl-sn-glycerol 3-phosphate  (cytosol)
   Genes: PS2015_RS07505

27. myristoyl-1-acylglycerol-3-phosphate O-acyltransferase, EC 2.3.1.51
   H+ + Myristoyl-CoA + 1-tetradecanoyl-sn-glycerol 3-phosphate => CoA + 1,2-ditetradecanoyl-sn-glycerol 3-phosphate  (cytosol)
   Genes: PS2015_RS00025

28. stearyl-ACP:[acyl-carrier-protein] transferase, EC 2.3.1.3
   CoA + H+ + Octodecanoyl-ACP <=> strcoa + ACP  (cytosol)
   Genes: PS2015_RS07510

29. stearoyl-1-acylglycerol-3-phosphate O-acyltransferase, EC 2.3.1.51
   H+ + strcoa + 1-octadecanoyl-sn-glycerol 3-phosphate => CoA + 1,2-dioctadecanoyl-sn-glycerol 3-phosphate  (cytosol)
   Genes: PS2015_RS00025

30. 13-methyl-tetra-decanoyl-ACP:[acyl-carrier-protein] transferase, EC 2.3.1.0
   CoA + 2 H+ + 13-methyl-tetra-decanoyl-ACP <=> fa3coa + ACP  (cytosol)
   Genes: PS2015_RS07510

31. isopentadecanoyl-glycerol-3-phosphate O-acyltransferase, EC 2.3.1.15
   Glycerol-3-phosphate + fa3coa => CoA + 1-isopentadecanoyl-sn-glycerol 3-phosphate  (cytosol)
   Genes: PS2015_RS07505

32. isopentadecanoyl-1-acylglycerol-3-phosphate O-acyltransferase, EC 2.3.1.51
   fa3coa + 1-isopentadecanoyl-sn-glycerol 3-phosphate => CoA + H+ + 1,2-diisopentadecanoyl-sn-glycerol 3-phosphate  (cytosol)
   Genes: PS2015_RS00025

33. isopentadecanoyl-Diacylglycerol kinase, EC 2.7.1.107
   ATP + 1,2-Diisopentadecanoyl-sn-glycerol <=> ADP + 1,2-diisopentadecanoyl-sn-glycerol 3-phosphate  (cytosol)
   Genes: PS2015_RS05530

34. isopentadecanoyl-phosphatidate cytidylyltransferase, EC 2.7.7.41
   CTP + 1,2-diisopentadecanoyl-sn-glycerol 3-phosphate <=> PPi + H+ + CDP-1,2-diisopentadecanoylglycerol  (cytosol)
   Genes: PS2015_RS06890

35. isopentadecanoyl-CDPdiacylglycerol:sn-glycerol-3-phosphate 3-phosphatidyltransferase, EC 2.7.8.5
   Glycerol-3-phosphate + CDP-1,2-diisopentadecanoylglycerol <=> CMP + Diisopentadecanoylphosphatidylglycerophosphate  (cytosol)
   Genes: PS2015_RS09040

36. isopentadecanoyl-Phosphatidylglycerophosphate phosphohydrolase, EC 3.1.3.27
   H2O + Diisopentadecanoylphosphatidylglycerophosphate => Phosphate + H+ + Diisopentadecanoylphosphatidylglycerol  (cytosol)
   Genes: PS2015_RS03620

37. isopentadecanoyl-CDPdiacylglycerol-serine O-phosphatidyltransferase, EC 2.7.8.8
   L-Serine + CDP-1,2-diisopentadecanoylglycerol => CMP + 2 H+ + Diisopentadecanoylphosphatidylserine  (cytosol)
   Genes: PS2015_RS10660

38. isopentadecanoyl-phosphatidylserine decarboxylase, EC 4.1.1.65
   2 H+ + Diisopentadecanoylphosphatidylserine <=> CO2 + Diisopentadecanoylphosphatidylethanolamine  (cytosol)
   Genes: PS2015_RS00505

39. 2-methylbutanoyl-CoA:[acyl-carrier-protein] transferase, EC 2.3.1.0
   2-Methylbutyryl-CoA + ACP <=> CoA + H+ + 2-methylbutyryl-ACP  (cytosol)
   Genes: PS2015_RS07510

40. 4-methyl-3-oxo-hexanoyl-ACP:malonyl-[acyl-carrier-protein] C-acyltransferase (decarboxylating), EC 2.3.1.0
   Malonyl-acyl-carrierprotein- + 2-methylbutyryl-ACP => CO2 + ACP + 4-methyl-3-oxo-hexanoyl-ACP  (cytosol)
   Genes: PS2015_RS10975 and PS2015_RS06680 and PS2015_RS07525

41. 2-methylpropionyl-CoA:[acyl-carrier-protein] transferase, EC 2.3.1.0
   Isobutyryl-CoA + ACP <=> CoA + H+ + isobutyryl-ACP  (cytosol)
   Genes: PS2015_RS07510

42. 2-methylpropionyl-ACP:malonyl-[acyl-carrier-protein] C-acyltransferase (decarboxylating), EC 2.3.1.0
   Malonyl-acyl-carrierprotein- + isobutyryl-ACP => CO2 + ACP + 4-methyl-3-oxo-pentanoyl-ACP  (cytosol)
   Genes: PS2015_RS10975 and PS2015_RS06680 and PS2015_RS07525

43. 14-methyl-hexa-decanoyl-ACP:[acyl-carrier-protein] transferase, EC 2.3.1.0
   CoA + 2 H+ + 14-methyl-hexa-decanoyl-ACP <=> fa12coa + ACP  (cytosol)
   Genes: PS2015_RS07510

44. anteisoheptadecanoyl-1-acylglycerol-3-phosphate O-acyltransferase, EC 2.3.1.51
   fa12coa + 1-anteisoheptadecanoyl-sn-glycerol 3-phosphate => CoA + H+ + 1,2-dianteisoheptadecanoyl-sn-glycerol 3-phosphate  (cytosol)
   Genes: PS2015_RS00025

45. anteisoheptadecanoyl-Diacylglycerol kinase, EC 2.7.1.107
   ATP + 1,2-Dianteisoheptadecanoyl-sn-glycerol <=> ADP + 1,2-dianteisoheptadecanoyl-sn-glycerol 3-phosphate  (cytosol)
   Genes: PS2015_RS05530

46. anteisoheptadecanoyl-phosphatidate cytidylyltransferase, EC 2.7.7.41
   CTP + 1,2-dianteisoheptadecanoyl-sn-glycerol 3-phosphate <=> PPi + H+ + CDP-1,2-dianteisoheptadecanoylglycerol  (cytosol)
   Genes: PS2015_RS06890

47. anteisoheptadecanoyl-CDPdiacylglycerol-serine O-phosphatidyltransferase, EC 2.7.8.8
   L-Serine + CDP-1,2-dianteisoheptadecanoylglycerol => CMP + 2 H+ + Dianteisoheptadecanoylphosphatidylserine  (cytosol)
   Genes: PS2015_RS10660

48. anteisoheptadecanoyl-phosphatidylserine decarboxylase, EC 4.1.1.65
   2 H+ + Dianteisoheptadecanoylphosphatidylserine <=> CO2 + Dianteisoheptadecanoylphosphatidylethanolamine  (cytosol)
   Genes: PS2015_RS00505

49. anteisoheptadecanoyl-CDPdiacylglycerol:sn-glycerol-3-phosphate 3-phosphatidyltransferase, EC 2.7.8.5
   Glycerol-3-phosphate + CDP-1,2-dianteisoheptadecanoylglycerol <=> CMP + Dianteisoheptadecanoylphosphatidylglycerophosphate  (cytosol)
   Genes: PS2015_RS09040

50. anteisoheptadecanoyl-Phosphatidylglycerophosphate phosphohydrolase, EC 3.1.3.27
   H2O + Dianteisoheptadecanoylphosphatidylglycerophosphate => Phosphate + H+ + Dianteisoheptadecanoylphosphatidylglycerol  (cytosol)
   Genes: PS2015_RS03620

51. anteisoheptadecanoyl-glycerol-3-phosphate O-acyltransferase, EC 2.3.1.15
   Glycerol-3-phosphate + fa12coa => CoA + 1-anteisoheptadecanoyl-sn-glycerol 3-phosphate  (cytosol)
   Genes: PS2015_RS07505

52. 12-methyl-tetra-decanoyl-ACP:[acyl-carrier-protein] transferase, EC 2.3.1.0
   CoA + 2 H+ + 12-methyl-tetra-decanoyl-ACP <=> fa4coa + ACP  (cytosol)
   Genes: PS2015_RS07510

53. anteisopentadecanoyl-glycerol-3-phosphate O-acyltransferase, EC 2.3.1.15
   Glycerol-3-phosphate + fa4coa => CoA + 1-anteisopentadecanoyl-sn-glycerol 3-phosphate  (cytosol)
   Genes: PS2015_RS07505

54. anteisopentadecanoyl-1-acylglycerol-3-phosphate O-acyltransferase, EC 2.3.1.51
   fa4coa + 1-anteisopentadecanoyl-sn-glycerol 3-phosphate => CoA + H+ + 1,2-dianteisopentadecanoyl-sn-glycerol 3-phosphate  (cytosol)
   Genes: PS2015_RS00025

55. anteisopentadecanoyl-phosphatidate cytidylyltransferase, EC 2.7.7.41
   CTP + 1,2-dianteisopentadecanoyl-sn-glycerol 3-phosphate <=> PPi + H+ + CDP-1,2-dianteisopentadecanoylglycerol  (cytosol)
   Genes: PS2015_RS06890

56. anteisopentadecanoyl-CDPdiacylglycerol-serine O-phosphatidyltransferase, EC 2.7.8.8
   L-Serine + CDP-1,2-dianteisopentadecanoylglycerol => CMP + 2 H+ + Dianteisopentadecanoylphosphatidylserine  (cytosol)
   Genes: PS2015_RS10660

57. anteisopentadecanoyl-phosphatidylserine decarboxylase, EC 4.1.1.65
   2 H+ + Dianteisopentadecanoylphosphatidylserine <=> CO2 + Dianteisopentadecanoylphosphatidylethanolamine  (cytosol)
   Genes: PS2015_RS00505

58. anteisopentadecanoyl-CDPdiacylglycerol:sn-glycerol-3-phosphate 3-phosphatidyltransferase, EC 2.7.8.5
   Glycerol-3-phosphate + CDP-1,2-dianteisopentadecanoylglycerol <=> CMP + Dianteisopentadecanoylphosphatidylglycerophosphate  (cytosol)
   Genes: PS2015_RS09040

59. anteisopentadecanoyl-Phosphatidylglycerophosphate phosphohydrolase, EC 3.1.3.27
   H2O + Dianteisopentadecanoylphosphatidylglycerophosphate => Phosphate + H+ + Dianteisopentadecanoylphosphatidylglycerol  (cytosol)
   Genes: PS2015_RS03620

60. anteisopentadecanoyl-Diacylglycerol kinase, EC 2.7.1.107
   ATP + 1,2-Dianteisopentadecanoyl-sn-glycerol <=> ADP + 1,2-dianteisopentadecanoyl-sn-glycerol 3-phosphate  (cytosol)
   Genes: PS2015_RS05530

61. 12-methyl-tridecanoyl-ACP:[acyl-carrier-protein] transferase, EC 2.3.1.0
   CoA + 2 H+ + 12-methyl-tridecanoyl-ACP <=> fa1coa + ACP  (cytosol)
   Genes: PS2015_RS07510

62. isotetradecanoyl-1-acylglycerol-3-phosphate O-acyltransferase, EC 2.3.1.51
   fa1coa + 1-isotetradecanoyl-sn-glycerol 3-phosphate => CoA + H+ + 1,2-diisotetradecanoyl-sn-glycerol 3-phosphate  (cytosol)
   Genes: PS2015_RS00025

63. isotetradecanoyl-phosphatidate cytidylyltransferase, EC 2.7.7.41
   CTP + 1,2-diisotetradecanoyl-sn-glycerol 3-phosphate <=> PPi + H+ + CDP-1,2-diisotetradecanoylglycerol  (cytosol)
   Genes: PS2015_RS06890

64. isotetradecanoyl-CDPdiacylglycerol-serine O-phosphatidyltransferase, EC 2.7.8.8
   L-Serine + CDP-1,2-diisotetradecanoylglycerol => CMP + 2 H+ + Diisotetradecanoylphosphatidylserine  (cytosol)
   Genes: PS2015_RS10660

65. isotetradecanoyl-phosphatidylserine decarboxylase, EC 4.1.1.65
   2 H+ + Diisotetradecanoylphosphatidylserine <=> CO2 + Diisotetradecanoylphosphatidylethanolamine  (cytosol)
   Genes: PS2015_RS00505

66. isotetradecanoyl-CDPdiacylglycerol:sn-glycerol-3-phosphate 3-phosphatidyltransferase, EC 2.7.8.5
   Glycerol-3-phosphate + CDP-1,2-diisotetradecanoylglycerol <=> CMP + Diisotetradecanoylphosphatidylglycerophosphate  (cytosol)
   Genes: PS2015_RS09040

67. isotetradecanoyl-Phosphatidylglycerophosphate phosphohydrolase, EC 3.1.3.27
   H2O + Diisotetradecanoylphosphatidylglycerophosphate => Phosphate + H+ + Diisotetradecanoylphosphatidylglycerol  (cytosol)
   Genes: PS2015_RS03620

68. isotetradecanoyl-Diacylglycerol kinase, EC 2.7.1.107
   ATP + 1,2-Diisotetradecanoyl-sn-glycerol <=> ADP + 1,2-diisotetradecanoyl-sn-glycerol 3-phosphate  (cytosol)
   Genes: PS2015_RS05530

69. isotetradecanoyl-glycerol-3-phosphate O-acyltransferase, EC 2.3.1.15
   Glycerol-3-phosphate + fa1coa => CoA + 1-isotetradecanoyl-sn-glycerol 3-phosphate  (cytosol)
   Genes: PS2015_RS07505

70. 15-methyl-hexa-decanoyl-ACP:[acyl-carrier-protein] transferase, EC 2.3.1.0
   CoA + 2 H+ + 15-methyl-hexa-decanoyl-ACP <=> fa11coa + ACP  (cytosol)
   Genes: PS2015_RS07510

71. isoheptadecanoyl-glycerol-3-phosphate O-acyltransferase, EC 2.3.1.15
   Glycerol-3-phosphate + fa11coa => CoA + 1-isoheptadecanoyl-sn-glycerol 3-phosphate  (cytosol)
   Genes: PS2015_RS07505

72. isoheptadecanoyl-1-acylglycerol-3-phosphate O-acyltransferase, EC 2.3.1.51
   fa11coa + 1-isoheptadecanoyl-sn-glycerol 3-phosphate => CoA + H+ + 1,2-diisoheptadecanoyl-sn-glycerol 3-phosphate  (cytosol)
   Genes: PS2015_RS00025

73. isoheptadecanoyl-Diacylglycerol kinase, EC 2.7.1.107
   ATP + 1,2-Diisoheptadecanoyl-sn-glycerol <=> ADP + 1,2-diisoheptadecanoyl-sn-glycerol 3-phosphate  (cytosol)
   Genes: PS2015_RS05530

74. isoheptadecanoyl-phosphatidate cytidylyltransferase, EC 2.7.7.41
   CTP + 1,2-diisoheptadecanoyl-sn-glycerol 3-phosphate <=> PPi + H+ + CDP-1,2-diisoheptadecanoylglycerol  (cytosol)
   Genes: PS2015_RS06890

75. isoheptadecanoyl-CDPdiacylglycerol-serine O-phosphatidyltransferase, EC 2.7.8.8
   L-Serine + CDP-1,2-diisoheptadecanoylglycerol => CMP + 2 H+ + Diisoheptadecanoylphosphatidylserine  (cytosol)
   Genes: PS2015_RS10660

76. isoheptadecanoyl-phosphatidylserine decarboxylase, EC 4.1.1.65
   2 H+ + Diisoheptadecanoylphosphatidylserine <=> CO2 + Diisoheptadecanoylphosphatidylethanolamine  (cytosol)
   Genes: PS2015_RS00505

77. isoheptadecanoyl-CDPdiacylglycerol:sn-glycerol-3-phosphate 3-phosphatidyltransferase, EC 2.7.8.5
   Glycerol-3-phosphate + CDP-1,2-diisoheptadecanoylglycerol <=> CMP + Diisoheptadecanoylphosphatidylglycerophosphate  (cytosol)
   Genes: PS2015_RS09040

78. isoheptadecanoyl-Phosphatidylglycerophosphate phosphohydrolase, EC 3.1.3.27
   H2O + Diisoheptadecanoylphosphatidylglycerophosphate => Phosphate + H+ + Diisoheptadecanoylphosphatidylglycerol  (cytosol)
   Genes: PS2015_RS03620

79. 3-methylbutanoyl-CoA:[acyl-carrier-protein] transferase, EC 2.3.1.0
   Isovaleryl-CoA + ACP <=> CoA + H+ + isovaleryl-ACP  (cytosol)
   Genes: PS2015_RS07510

80. 3-methylbutanoyl-ACP:malonyl-[acyl-carrier-protein] C-acyltransferase (decarboxylating), EC 2.3.1.0
   Malonyl-acyl-carrierprotein- + isovaleryl-ACP => CO2 + ACP + 5-methyl-3-oxo-hexanoyl-ACP  (cytosol)
   Genes: PS2015_RS06680 and PS2015_RS10975 and PS2015_RS07525

81. 5-methyl-3-oxo-hexanoyl-ACP:NADP+ oxidoreductase, EC 1.1.1.0
   NADPH + H+ + 5-methyl-3-oxo-hexanoyl-ACP <=> NADP + 5-methyl-3-hydroxy-hexanoyl-ACP  (cytosol)
   Genes: PS2015_RS15110 and PS2015_RS10520 and PS2015_RS14550 and PS2015_RS10525 and PS2015_RS07515 and PS2015_RS03940 and PS2015_RS06445 and PS2015_RS07680

82. 5-methyl-3-hydroxy-hexanoyl-ACP hydro-lyase, EC 4.2.1.0
   5-methyl-3-hydroxy-hexanoyl-ACP => H2O + 5-methyl-trans-hex-2-enoyl-ACP  (cytosol)

83. 5-methyl-trans-hex-2-enoyl-ACP:NAD+ oxidoreductase (A-specific), EC 1.3.1.0
   NADH + H+ + 5-methyl-trans-hex-2-enoyl-ACP => NAD + 5-methyl-hexanoyl-ACP  (cytosol)

84. 5-methyl-hexanoyl-ACP:malonyl-[acyl-carrier-protein] C-acyltransferase (decarboxylating), EC 2.3.1.0
   Malonyl-acyl-carrierprotein- + 5-methyl-hexanoyl-ACP => CO2 + ACP + 7-methyl-3-oxo-octanoyl-ACP  (cytosol)
   Genes: PS2015_RS10975 and PS2015_RS06680 and PS2015_RS07525

85. 7-methyl-3-oxo-octanoyl-ACP:NADP+ oxidoreductase, EC 1.1.1.0
   NADPH + H+ + 7-methyl-3-oxo-octanoyl-ACP <=> NADP + 7-methyl-3-hydroxy-octanoyl-ACP  (cytosol)
   Genes: PS2015_RS15110 and PS2015_RS10520 and PS2015_RS14550 and PS2015_RS10525 and PS2015_RS07515 and PS2015_RS03940 and PS2015_RS06445 and PS2015_RS07680

86. 7-methyl-3-hydroxy-octanoyl-ACP hydro-lyase, EC 4.2.1.0
   7-methyl-3-hydroxy-octanoyl-ACP => H2O + 7-methyl-trans-oct-2-enoyl-ACP  (cytosol)

87. 7-methyl-trans-oct-2-enoyl-ACP:NAD+ oxidoreductase (A-specific), EC 1.3.1.0
   NADH + H+ + 7-methyl-trans-oct-2-enoyl-ACP => NAD + 7-methyl-octanoyl-ACP  (cytosol)

88. 7-methyl-octanoyl-ACP:malonyl-[acyl-carrier-protein] C-acyltransferase (decarboxylating), EC 2.3.1.0
   Malonyl-acyl-carrierprotein- + 7-methyl-octanoyl-ACP => CO2 + ACP + 9-methyl-3-oxo-decanoyl-ACP  (cytosol)
   Genes: PS2015_RS06680 and PS2015_RS10975 and PS2015_RS07525

89. 9-methyl-3-oxo-decanoyl-ACP:NADP+ oxidoreductase, EC 1.1.1.0
   NADPH + H+ + 9-methyl-3-oxo-decanoyl-ACP <=> NADP + 9-methyl-3-hydroxy-decanoyl-ACP  (cytosol)
   Genes: PS2015_RS15110 and PS2015_RS10520 and PS2015_RS14550 and PS2015_RS10525 and PS2015_RS07515 and PS2015_RS03940 and PS2015_RS06445 and PS2015_RS07680

90. 9-methyl-3-hydroxy-decanoyl-ACP hydro-lyase, EC 4.2.1.0
   9-methyl-3-hydroxy-decanoyl-ACP => H2O + 9-methyl-trans-dec-2-enoyl-ACP  (cytosol)

91. 9-methyl-trans-dec-2-enoyl-ACP:NAD+ oxidoreductase (A-specific), EC 1.3.1.0
   NADH + H+ + 9-methyl-trans-dec-2-enoyl-ACP => NAD + 9-methyl-decanoyl-ACP  (cytosol)

92. 9-methyl-decanoyl-ACP:malonyl-[acyl-carrier-protein] C-acyltransferase (decarboxylating), EC 2.3.1.0
   Malonyl-acyl-carrierprotein- + 9-methyl-decanoyl-ACP => CO2 + ACP + 11-methyl-3-oxo-dodecanoyl-ACP  (cytosol)
   Genes: PS2015_RS06680 and PS2015_RS10975 and PS2015_RS07525

93. 11-methyl-3-oxo-dodecanoyl-ACP:NADP+ oxidoreductase, EC 1.1.1.0
   NADPH + H+ + 11-methyl-3-oxo-dodecanoyl-ACP <=> NADP + 11-methyl-3-hydroxy-dodecanoyl-ACP  (cytosol)
   Genes: PS2015_RS07680 and PS2015_RS06445 and PS2015_RS14550 and PS2015_RS10525 and PS2015_RS07515 and PS2015_RS03940 and PS2015_RS10520 and PS2015_RS15110

94. 11-methyl-3-hydroxy-dodecanoyl-ACP hydro-lyase, EC 4.2.1.0
   11-methyl-3-hydroxy-dodecanoyl-ACP => H2O + 11-methyl-trans-dodec-2-enoyl-ACP  (cytosol)

95. 11-methyl-trans-dodec-2-enoyl-ACP:NAD+ oxidoreductase (A-specific), EC 1.3.1.0
   NADH + H+ + 11-methyl-trans-dodec-2-enoyl-ACP => NAD + 11-methyl-dodecanoyl-ACP  (cytosol)

96. 11-methyl-dodecanoyl-ACP:malonyl-[acyl-carrier-protein] C-acyltransferase (decarboxylating), EC 2.3.1.0
   Malonyl-acyl-carrierprotein- + 11-methyl-dodecanoyl-ACP => CO2 + ACP + 13-methyl-3-oxo-tetra-decanoyl-ACP  (cytosol)
   Genes: PS2015_RS06680 and PS2015_RS10975 and PS2015_RS07525

97. 13-methyl-3-oxo-tetra-decanoyl-ACP:NADP+ oxidoreductase, EC 1.1.1.0
   NADPH + H+ + 13-methyl-3-oxo-tetra-decanoyl-ACP <=> NADP + 13-methyl-3-hydroxy-tetra-decanoyl-ACP  (cytosol)
   Genes: PS2015_RS15110 and PS2015_RS10520 and PS2015_RS14550 and PS2015_RS10525 and PS2015_RS07515 and PS2015_RS03940 and PS2015_RS06445 and PS2015_RS07680

98. 13-methyl-3-hydroxy-tetra-decanoyl-ACP hydro-lyase, EC 4.2.1.0
   13-methyl-3-hydroxy-tetra-decanoyl-ACP => H2O + 13-methyl-trans-tetra-dec-2-enoyl-ACP  (cytosol)

99. 13-methyl-trans-tetra-dec-2-enoyl-ACP:NAD+ oxidoreductase (A-specific), EC 1.3.1.0
   NADH + H+ + 13-methyl-trans-tetra-dec-2-enoyl-ACP => NAD + 13-methyl-tetra-decanoyl-ACP  (cytosol)

100. 13-methyl-tetra-decanoyl-ACP:malonyl-[acyl-carrier-protein] C-acyltransferase (decarboxylating), EC 2.3.1.0
   Malonyl-acyl-carrierprotein- + 13-methyl-tetra-decanoyl-ACP => CO2 + ACP + 15-methyl-3-oxo-hexa-decanoyl-ACP  (cytosol)
   Genes: PS2015_RS06680 and PS2015_RS10975 and PS2015_RS07525

101. 15-methyl-3-oxo-hexa-decanoyl-ACP:NADP+ oxidoreductase, EC 1.1.1.0
   NADPH + H+ + 15-methyl-3-oxo-hexa-decanoyl-ACP <=> NADP + 15-methyl-3-hydroxy-hexa-decanoyl-ACP  (cytosol)
   Genes: PS2015_RS15110 and PS2015_RS10520 and PS2015_RS14550 and PS2015_RS10525 and PS2015_RS07515 and PS2015_RS03940 and PS2015_RS06445 and PS2015_RS07680

102. 15-methyl-3-hydroxy-hexa-decanoyl-ACP hydro-lyase, EC 4.2.1.0
   15-methyl-3-hydroxy-hexa-decanoyl-ACP => H2O + 15-methyl-trans-hexa-dec-2-enoyl-ACP  (cytosol)

103. 15-methyl-trans-hexa-dec-2-enoyl-ACP:NADP+ oxidoreductase (A-specific), EC 1.3.1.0
   NADPH + H+ + 15-methyl-trans-hexa-dec-2-enoyl-ACP => NADP + 15-methyl-hexa-decanoyl-ACP  (cytosol)

104. 4-methyl-3-oxo-pentanoyl-ACP:NADP+ oxidoreductase, EC 1.1.1.0
   NADPH + H+ + 4-methyl-3-oxo-pentanoyl-ACP <=> NADP + 4-methyl-3-hydroxy-pentanoyl-ACP  (cytosol)
   Genes: PS2015_RS15110 and PS2015_RS10520 and PS2015_RS14550 and PS2015_RS10525 and PS2015_RS07515 and PS2015_RS03940 and PS2015_RS06445 and PS2015_RS07680

105. 4-methyl-3-oxo-hexanoyl-ACP:NADP+ oxidoreductase, EC 1.1.1.0
   NADPH + H+ + 4-methyl-3-oxo-hexanoyl-ACP <=> NADP + 4-methyl-3-hydroxy-hexanoyl-ACP  (cytosol)
   Genes: PS2015_RS07680 and PS2015_RS06445 and PS2015_RS14550 and PS2015_RS10525 and PS2015_RS07515 and PS2015_RS15110 and PS2015_RS10520 and PS2015_RS03940